Cardiolipin Biosynthesis CL(15:0/i-17:0/18:0/i-22:0) (SMP0663683)

Organism: Rattus norvegicus
Category: Metabolite Pathway / Metabolic
Propagated by homology from SMP0223170

Description
Cardiolipin (CL) is an important component of the inner mitochondrial membrane where it constitutes about 20% of the total lipid composition. It is essential for the optimal function of numerous enzymes that are involved in mitochondrial energy metabolism (Wikipedia). Cardiolipin biosynthesis occurs mainly in the mitochondria, but there also exists an alternative synthesis route for CDP-diacylglycerol that takes place in the endoplasmic reticulum. This second route may supplement this pathway. All membrane-localized enzymes are coloured dark green in the image. First, dihydroxyacetone phosphate (or glycerone phosphate) from glycolysis is used by the cytosolic enzyme glycerol-3-phosphate dehydrogenase [NAD(+)] to synthesize sn-glycerol 3-phosphate. Second, the mitochondrial outer membrane enzyme glycerol-3-phosphate acyltransferase esterifies an acyl-group to the sn-1 position of sn-glycerol 3-phosphate to form 1-acyl-sn-glycerol 3-phosphate (lysophosphatidic acid or LPA). Third, the enzyme 1-acyl-sn-glycerol-3-phosphate acyltransferase converts LPA into phosphatidic acid (PA or 1,2-diacyl-sn-glycerol 3-phosphate) by esterifying an acyl-group to the sn-2 position of the glycerol backbone. PA is then transferred to the inner mitochondrial membrane to continue cardiolipin synthesis. Fourth, magnesium-dependent phosphatidate cytidylyltransferase catalyzes the conversion of PA into CDP-diacylglycerol. Fifth, CDP-diacylglycerol--glycerol-3-phosphate 3-phosphatidyltransferase synthesizes phosphatidylglycerophosphate (PGP). Sixth, phosphatidylglycerophosphatase and protein-tyrosine phosphatase dephosphorylates PGP to form phosphatidylglycerol (PG). Last, cardiolipin synthase catalyzes the synthesis of cardiolipin by transferring a phosphatidyl group from a second CDP-diacylglycerol to PG. It requires a divalent metal cation cofactor.

References
PMID 15057822, PMID 22673903, PMID 15489334, PMID 15632090